Metabolic pathways - Bacillus sp. S3 (part 5 of 8)
KEGG pathway baca01100
Organism: Bacillus sp. S3 (Prokaryotes > Bacteria > Bacilli > Bacillus)
Genes are placed on KEGG's reference pathway by orthology. The organism may not use every step.

Guanine ribonucleotide degradation, GMP => Urate (module M00959, partly present):
3. Guanine <=> Xanthine. Guanine + H2O <=> Xanthine + Ammonia (R01676, EC 3.5.4.3). Catalysed by guanine deaminase: FAY30_02935, FAY30_04740, guaD (FAY30_21485).
4. Xanthine <=> Urate. Reaction R02103 (FAY30_10510, FAY30_10520, FAY30_22160), as in step 7 of module M00958.

Phenylalanine biosynthesis, chorismate => phenylpyruvate => phenylalanine (module M00024, partly present):
1. Chorismate <=> Prephenate (R01715, EC 5.4.99.5). Catalysed by chorismate mutase: aroH (FAY30_15970); chorismate mutase: FAY30_17745; 3-deoxy-7-phosphoheptulonate synthase / chorismate mutase: aroF.
2. Prephenate <=> Phenylpyruvate. Prephenate <=> Phenylpyruvate + H2O + CO2 (R01373, EC 4.2.1.51). Catalysed by prephenate dehydratase: pheA (FAY30_17740).
3. Phenylpyruvate <=> L-Phenylalanine. L-Phenylalanine + 2-Oxoglutarate <=> Phenylpyruvate + L-Glutamate (R00694, EC 2.6.1.1, 2.6.1.9). Catalysed by aspartate aminotransferase: FAY30_15825; histidinol-phosphate aminotransferase: FAY30_01180, hisC, FAY30_15965; aspartate aminotransferase: FAY30_02605.

Tyrosine biosynthesis, chorismate => HPP => tyrosine (module M00025, partly present):
1. Chorismate <=> Prephenate. Reaction R01715 (aroH, FAY30_17745, aroF), as in step 1 of module M00024.
2. Prephenate <=> 3-(4-Hydroxyphenyl)pyruvate. Prephenate + NAD+ <=> 3-(4-Hydroxyphenyl)pyruvate + CO2 + NADH + H+ (R01728, EC 1.3.1.12). Catalysed by prephenate dehydrogenase: FAY30_15960.
3. 3-(4-Hydroxyphenyl)pyruvate <=> L-Tyrosine. L-Tyrosine + 2-Oxoglutarate <=> 3-(4-Hydroxyphenyl)pyruvate + L-Glutamate (R00734, EC 2.6.1.1, 2.6.1.9). Catalysed by aspartate aminotransferase: FAY30_15825; histidinol-phosphate aminotransferase: FAY30_01180, hisC, FAY30_15965; aspartate aminotransferase: FAY30_02605.

Propanoyl-CoA metabolism, propanoyl-CoA => succinyl-CoA (module M00741, partly present):
1. Propanoyl-CoA <=> (S)-Methylmalonyl-CoA. ATP + Propanoyl-CoA + HCO3- <=> ADP + Orthophosphate + (S)-Methylmalonyl-CoA (R01859, EC 6.4.1.3). Catalysed by propionyl-CoA carboxylase beta subunit: FAY30_16495.
2. (S)-Methylmalonyl-CoA <=> (R)-Methylmalonyl-CoA. (R)-Methylmalonyl-CoA <=> (S)-Methylmalonyl-CoA (R02765, EC 5.1.99.1). Catalysed by methylmalonyl-CoA/ethylmalonyl-CoA epimerase: mce (FAY30_16500).
3. (R)-Methylmalonyl-CoA <=> Succinyl-CoA (R00833, EC 5.4.99.2). Catalysed by methylmalonyl-CoA mutase: scpA (FAY30_16535), FAY30_16540; methylmalonyl-CoA mutase, N-terminal domain: FAY30_10650; methylmalonyl-CoA mutase, C-terminal domain: FAY30_10655.

Isoleucine biosynthesis, pyruvate => 2-oxobutanoate (module M00535, partly present):
1. Pyruvate <=> (R)-2-Methylmalate. Reaction R07399. No gene is listed for this step.
2. (R)-2-Methylmalate <=> 2-Methylmaleate. (R)-2-Methylmalate <=> 2-Methylmaleate + H2O (R03896, EC 4.2.1.35). Catalysed by 3-isopropylmalate/(R)-2-methylmalate dehydratase large subunit: leuC; 3-isopropylmalate/(R)-2-methylmalate dehydratase small subunit: leuD.
3. 2-Methylmaleate <=> D-erythro-3-Methylmalate. 2-Methylmaleate + H2O <=> D-erythro-3-Methylmalate (R03898, EC 4.2.1.35). Catalysed by 3-isopropylmalate/(R)-2-methylmalate dehydratase large subunit: leuC; 3-isopropylmalate/(R)-2-methylmalate dehydratase small subunit: leuD.
4. D-erythro-3-Methylmalate <=> 2-Oxobutanoate. 2-Oxobutanoate + CO2 + NADH + H+ <=> D-erythro-3-Methylmalate + NAD+ (R00994, EC 1.1.1.85). Catalysed by 3-isopropylmalate dehydrogenase: leuB.

Glycogen degradation, glycogen => glucose-6P (module M00855, partly present):
1. Starch <=> D-Glucose 1-phosphate. Starch + Orthophosphate <=> Amylose + D-Glucose 1-phosphate (R02111, EC 2.4.1.1). Catalysed by glycogen phosphorylase: FAY30_18975; pullulanase: pulA (FAY30_18650).
2. D-Glucose 1-phosphate <=> D-Glucose 6-phosphate (R08639, EC 5.4.2.2). Catalysed by phosphoglucomutase: FAY30_06845.

Further reactions:
  (25R)-3alpha,7alpha,12alpha-Trihydroxy-5beta-cholestan-26-oyl-CoA <=> (25S)-3alpha,7alpha,12alpha-Trihydroxy-5beta-cholestan-26-oyl-CoA (R08734, EC 5.1.99.4). Catalysed by alpha-methylacyl-CoA racemase: FAY30_05715.
  (25R)-3alpha,7alpha-Dihydroxy-5beta-cholestanoyl-CoA <=> (25S)-3alpha,7alpha-Dihydroxy-5beta-cholestanoyl-CoA (R08739, EC 5.1.99.4). Catalysed by alpha-methylacyl-CoA racemase: FAY30_05715.
  3-Oxo-OPC8-CoA <=> OPC6-CoA. OPC6-CoA + Acetyl-CoA <=> CoA + 3-Oxo-OPC8-CoA (R07891, EC 2.3.1.16). Catalysed by acetyl-CoA acyltransferase: FAY30_05705, FAY30_19915.
  3-Oxo-OPC6-CoA <=> OPC4-CoA. OPC4-CoA + Acetyl-CoA <=> CoA + 3-Oxo-OPC6-CoA (R07895, EC 2.3.1.16). Catalysed by acetyl-CoA acyltransferase: FAY30_05705, FAY30_19915.
  3-Oxo-OPC4-CoA <=> (+)-7-Isojasmonic acid CoA. (+)-7-Isojasmonic acid CoA + Acetyl-CoA <=> CoA + 3-Oxo-OPC4-CoA (R07899, EC 2.3.1.16). Catalysed by acetyl-CoA acyltransferase: FAY30_05705, FAY30_19915.
  (R)-3-Hydroxybutanoyl-CoA <=> Crotonoyl-CoA. (R)-3-Hydroxybutanoyl-CoA <=> Crotonoyl-CoA + H2O (R03027, EC 4.2.1.55). Catalysed by 3-hydroxybutyryl-CoA dehydratase: FAY30_11760.
  (2S)-Ethylmalonyl-CoA <=> (2R)-Ethylmalonyl-CoA (R09979, EC 5.1.99.1). Catalysed by methylmalonyl-CoA/ethylmalonyl-CoA epimerase: mce.
  2-Oxoglutarate <=> L-Glutamate. L-Glutamate + NADP+ + H2O <=> 2-Oxoglutarate + Ammonia + NADPH + H+ (R00248, EC 1.4.1.13, 1.4.1.3, 1.4.1.4). Catalysed by glutamate dehydrogenase (NAD(P)+): FAY30_11905; glutamate dehydrogenase (NADP+): FAY30_25520; glutamate synthase (NADPH) large chain: FAY30_06425.
  D-Erythrose 4-phosphate + Glycerone phosphate <=> Sedoheptulose 1,7-bisphosphate. Sedoheptulose 1,7-bisphosphate <=> Glycerone phosphate + D-Erythrose 4-phosphate (R01829, EC 4.1.2.13). Catalysed by fructose-bisphosphate aldolase, class II: FAY30_25080.
  5'-Methylthioadenosine <=> 5-Methylthio-D-ribose. 5'-Methylthioadenosine + H2O <=> Adenine + 5-Methylthio-D-ribose (R01401, EC 3.2.2.9). Catalysed by adenosylhomocysteine nucleosidase: mtnN, FAY30_21775, FAY30_23970.
  5'-Methylthioadenosine <=> S-Methyl-5-thio-D-ribose 1-phosphate. 5'-Methylthioadenosine + Orthophosphate <=> Adenine + S-Methyl-5-thio-D-ribose 1-phosphate (R01402, EC 2.4.2.28). Catalysed by purine-nucleoside/S-methyl-5'-thioadenosine phosphorylase / adenosine deaminase: pgeF.
  Hydroxypyruvate <=> D-Glycerate. D-Glycerate + NAD+ <=> Hydroxypyruvate + NADH + H+ (R01388, EC 1.1.1.26, 1.1.1.81). Catalysed by glyoxylate reductase: FAY30_22635; glyoxylate/hydroxypyruvate/2-ketogluconate reductase: FAY30_13470.
  D-Glycerate <=> 2-Phospho-D-glycerate. D-Glycerate + ATP <=> 2-Phospho-D-glycerate + ADP (R08572, EC 2.7.1.165). Catalysed by glycerate 2-kinase: FAY30_12575.
  Glycolate + Oxygen <=> Glyoxylate + Hydrogen peroxide (R00475, EC 1.1.3.15). Catalysed by glycolate dehydrogenase FAD-linked subunit: glcD (FAY30_21270); glycolate dehydrogenase iron-sulfur subunit: FAY30_21275.
  Hydroxypyruvate <=> D-Glycerate. D-Glycerate + NADP+ <=> Hydroxypyruvate + NADPH + H+ (R01392, EC 1.1.1.79, 1.1.1.81). Catalysed by glyoxylate/hydroxypyruvate/2-ketogluconate reductase: FAY30_13470.
  Uridine <=> alpha-D-Ribose 1-phosphate. Uridine + Orthophosphate <=> Uracil + alpha-D-Ribose 1-phosphate (R01876, EC 2.4.2.2). Catalysed by pyrimidine-nucleoside phosphorylase: FAY30_16330.
  D-Ribose 1,5-bisphosphate <=> D-Ribulose 1,5-bisphosphate (R10555, EC 5.3.1.29). Catalysed by ribose 1,5-bisphosphate isomerase: FAY30_22265.
  D-Ribulose 1-phosphate <=> Glycerone phosphate. D-Ribulose 1-phosphate <=> Glycerone phosphate + Glycolaldehyde (R12696, EC 4.1.2.17). Catalysed by L-fuculose-phosphate aldolase: FAY30_12985.
  2-Methoxy-6-all-trans-polyprenyl-1,4-benzoquinol <=> 5-Methoxy-2-methyl-3-(all-trans-polyprenyl)benzene-1,4-diol. S-Adenosyl-L-methionine + 2-Methoxy-6-all-trans-polyprenyl-1,4-benzoquinol <=> S-Adenosyl-L-homocysteine + 5-Methoxy-2-methyl-3-(all-trans-polyprenyl)benzene-1,4-diol (R09737, EC 2.1.1.201). Catalysed by demethylmenaquinone methyltransferase / 2-methoxy-6-polyprenyl-1,4-benzoquinol methylase: FAY30_15995.
  (3S)-3-Hydroxyadipyl-CoA <=> 3-Oxoadipyl-CoA. (3S)-3-Hydroxyadipyl-CoA + NAD+ <=> 3-Oxoadipyl-CoA + NADH + H+ (R06941, EC 1.1.1.157). Catalysed by 3-hydroxybutyryl-CoA dehydrogenase: FAY30_25135.
  3-Oxoadipyl-CoA <=> Succinyl-CoA. Succinyl-CoA + Acetyl-CoA <=> CoA + 3-Oxoadipyl-CoA (R00829, EC 2.3.1.16). Catalysed by acetyl-CoA acyltransferase: FAY30_05705, FAY30_19915.
  D-Fructose 6-phosphate <=> D-Mannose 6-phosphate. D-Mannose 6-phosphate <=> D-Fructose 6-phosphate (R00772, EC 5.3.1.8). Catalysed by mannose-6-phosphate isomerase: manA (FAY30_22510), FAY30_24070.
  Oxaloacetate <=> L-Aspartate. L-Aspartate + 2-Oxoglutarate <=> Oxaloacetate + L-Glutamate (R00355, EC 2.6.1.1). Catalysed by aspartate aminotransferase: FAY30_15825; aspartate aminotransferase: FAY30_02605.
  cis-2,3-Dihydro-2,3-dihydroxybiphenyl <=> Biphenyl-2,3-diol. cis-2,3-Dihydro-2,3-dihydroxybiphenyl + NAD+ <=> Biphenyl-2,3-diol + NADH + H+ (R05239, EC 1.3.1.56). Catalysed by cis-2,3-dihydrobiphenyl-2,3-diol dehydrogenase: FAY30_11685.
  cis-2,3-Dihydro-2,3-dihydroxy-4'-chlorobiphenyl <=> 2,3-Dihydroxy-4'-chlorobiphenyl. cis-2,3-Dihydro-2,3-dihydroxy-4'-chlorobiphenyl + NAD+ <=> 2,3-Dihydroxy-4'-chlorobiphenyl + NADH + H+ (R05241, EC 1.3.1.56). Catalysed by cis-2,3-dihydrobiphenyl-2,3-diol dehydrogenase: FAY30_11685.
  N-Acetyl-L-citrulline <=> L-Citrulline. N-Acetyl-L-citrulline + H2O <=> Acetate + L-Citrulline (R09107, EC 3.5.1.16). Catalysed by acetylornithine deacetylase: FAY30_15290.
  Indoleglycerol phosphate <=> Indole. Indoleglycerol phosphate <=> Indole + D-Glyceraldehyde 3-phosphate (R02340, EC 4.2.1.20). Catalysed by tryptophan synthase alpha chain: FAY30_15035; tryptophan synthase beta chain: trpB.
  Acetate <=> Acetyl-CoA. ATP + Acetate + CoA <=> AMP + Diphosphate + Acetyl-CoA (R00235, EC 6.2.1.1). Catalysed by acetyl-CoA synthetase: FAY30_18455, acsA (FAY30_18540).
  5,10-Methylenetetrahydrofolate <=> 5-Methyltetrahydrofolate. 5-Methyltetrahydrofolate + NAD+ <=> 5,10-Methylenetetrahydrofolate + NADH + H+ (R07168, EC 1.5.1.54). Catalysed by methionine synthase / methylenetetrahydrofolate reductase (NADH): FAY30_19490.
  2-Oxo-3-hydroxy-4-phosphobutanoate <=> O-Phospho-4-hydroxy-L-threonine. O-Phospho-4-hydroxy-L-threonine + 2-Oxoglutarate <=> 2-Oxo-3-hydroxy-4-phosphobutanoate + L-Glutamate (R05085, EC 2.6.1.52). Catalysed by phosphoserine aminotransferase: serC.
  6-Hydroxypseudooxynicotine <=> 2,6-Dihydroxypseudooxynicotine. 6-Hydroxypseudooxynicotine + Acceptor + H2O <=> 2,6-Dihydroxypseudooxynicotine + Reduced acceptor (R07514, EC 1.5.99.14). Catalysed by 6-hydroxypseudooxynicotine dehydrogenase subunit alpha: FAY30_04545, FAY30_22150; 6-hydroxypseudooxynicotine dehydrogenase subunit gamma: FAY30_22140.
  Cadaverine <=> 5-Aminopentanal. Cadaverine + 2-Oxoglutarate <=> 5-Aminopentanal + L-Glutamate (R12214, EC 2.6.1.82). Catalysed by putrescine aminotransferase: FAY30_19310.
  Thiamin monophosphate <=> Thiamine. Thiamin monophosphate + H2O <=> Thiamine + Orthophosphate (R02135, EC 3.1.3.1, 3.1.3.100). Catalysed by alkaline phosphatase: FAY30_04755; ribosome biogenesis GTPase / thiamine phosphate phosphatase: rsgA (FAY30_08955), rsgA (FAY30_15335).
  Thiamine <=> Thiamin diphosphate. ATP + Thiamine <=> AMP + Thiamin diphosphate (R00619, EC 2.7.6.2). Catalysed by thiamine pyrophosphokinase: FAY30_08965.
  UDP-N-acetyl-alpha-D-glucosamine <=> UDP-2-acetamido-2,6-dideoxy-beta-L-arabino-hexos-4-ulose. UDP-N-acetyl-alpha-D-glucosamine <=> UDP-2-acetamido-2,6-dideoxy-beta-L-arabino-hexos-4-ulose + H2O (R09697, EC 4.2.1.115). Catalysed by UDP-N-acetylglucosamine 4,6-dehydratase: pseB (FAY30_03195).
  UDP-N-acetyl-alpha-D-glucosamine <=> UDP-2-acetamido-4-dehydro-2,6-dideoxyglucose. UDP-N-acetyl-alpha-D-glucosamine <=> UDP-2-acetamido-4-dehydro-2,6-dideoxyglucose + H2O (R10266, EC 4.2.1.135). Catalysed by UDP-N-acetylglucosamine 4,6-dehydratase: FAY30_19400, FAY30_24390.
  2-trans,6-trans-Farnesal <=> Farnesoic acid. 2-trans,6-trans-Farnesal + NAD+ + H2O <=> Farnesoic acid + NADH + H+ (R08146, EC 1.2.1.3). Catalysed by aldehyde dehydrogenase (NAD+): FAY30_13120, FAY30_23635.
  Dethiobiotin <=> Biotin. Dethiobiotin + Sulfur donor + 2 S-Adenosyl-L-methionine + 2 e- + 2 H+ <=> Biotin + 2 L-Methionine + 2 5'-Deoxyadenosine (R01078, EC 2.8.1.6). Catalysed by biotin synthase: bioB (FAY30_05145).
  2,5-Dihydroxypyridine <=> N-Formylmaleamic acid. 2,5-Dihydroxypyridine + Oxygen <=> N-Formylmaleamic acid (R09125, EC 1.13.11.9). Catalysed by 2,5-dihydroxypyridine 5,6-dioxygenase: FAY30_11695.
  Maleic acid <=> Fumarate (R01087, EC 5.2.1.1). Catalysed by maleate isomerase: FAY30_04515, FAY30_11655, FAY30_22120.
  L-Threonine <=> 2-Oxobutanoate. L-Threonine <=> 2-Oxobutanoate + Ammonia (R00996, EC 4.3.1.19). Catalysed by threonine dehydratase: ilvA (FAY30_12645).
  (Gal)1 (GlcNAc)2 (S)1 <=> (Gal)1 (GlcNAc)1 (S)1. G13074 + H2O <=> G01391 + N-Acetyl-D-glucosamine (R07809, EC 3.2.1.52). Catalysed by hexosaminidase: FAY30_01695, FAY30_22465, FAY30_23170.
  (Gal)1 (GlcNAc)2 (S)2 <=> (Gal)1 (GlcNAc)1 (S)1. G13073 + H2O <=> G01391 + N-Acetyl-D-glucosamine 6-sulfate (R07810, EC 3.2.1.52). Catalysed by hexosaminidase: FAY30_01695, FAY30_22465, FAY30_23170.
  7,8-Dihydroneopterin 3'-triphosphate <=> 6-Pyruvoyltetrahydropterin. 7,8-Dihydroneopterin 3'-triphosphate <=> 6-Pyruvoyltetrahydropterin + Triphosphate (R04286, EC 4.2.3.12). Catalysed by 6-pyruvoyltetrahydropterin/6-carboxytetrahydropterin synthase: queD.
  Ammonia <=> L-Glutamine. ATP + L-Glutamate + Ammonia <=> ADP + Orthophosphate + L-Glutamine (R00253, EC 6.3.1.2). Catalysed by glutamine synthetase: glnA (FAY30_09605), FAY30_12290.
  (2R)-3-Sulfolactate <=> 3-Sulfopyruvate. (2R)-3-Sulfolactate + NAD+ <=> 3-Sulfopyruvate + NADH + H+ (R07136, EC 1.1.1.37). Catalysed by malate dehydrogenase: mdh.
  L-Arginine <=> L-Ornithine + Urea. L-Arginine + H2O <=> L-Ornithine + Urea (R00551, EC 3.5.3.1). Catalysed by arginase: rocF (FAY30_00955).
  D-Glyceraldehyde <=> D-Glycerate. D-Glyceraldehyde + H2O + Oxidized ferredoxin <=> D-Glycerate + H+ + Reduced ferredoxin (R08571, EC 1.2.7.5). Catalysed by aldehyde:ferredoxin oxidoreductase: FAY30_07415.
  D-Glucuronate <=> D-Fructuronate (R01482, EC 5.3.1.12). Catalysed by glucuronate isomerase: uxaC.
  3-(4-Hydroxyphenyl)pyruvate <=> Homogentisate. 3-(4-Hydroxyphenyl)pyruvate + Oxygen <=> Homogentisate + CO2 (R02521, EC 1.13.11.27). Catalysed by 4-hydroxyphenylpyruvate dioxygenase: hppD (FAY30_14750).
  Homogentisate <=> 4-Maleylacetoacetate. Homogentisate + Oxygen <=> 4-Maleylacetoacetate (R02519, EC 1.13.11.5). Catalysed by homogentisate 1,2-dioxygenase: FAY30_14740.
  Propanoyl-CoA <=> Propenoyl-CoA. Electron-transferring flavoprotein + Propanoyl-CoA <=> Reduced electron-transferring flavoprotein + Propenoyl-CoA (R04432, EC 1.3.8.1). Catalysed by butyryl-CoA dehydrogenase: FAY30_01145, FAY30_25125.
  3-Oxopropanoate <=> Acetyl-CoA. 3-Oxopropanoate + CoA + NAD+ <=> Acetyl-CoA + CO2 + NADH + H+ (R00705, EC 1.2.1.18, 1.2.1.27). Catalysed by malonate-semialdehyde dehydrogenase (acetylating) / methylmalonate-semialdehyde dehydrogenase: FAY30_21800, FAY30_25620.
  3-Oxopropanoate <=> Acetyl-CoA. 3-Oxopropanoate + CoA + NADP+ <=> Acetyl-CoA + CO2 + NADPH + H+ (R00706, EC 1.2.1.18). Catalysed by malonate-semialdehyde dehydrogenase (acetylating) / methylmalonate-semialdehyde dehydrogenase: FAY30_21800, FAY30_25620.
  O-Phospho-L-homoserine <=> L-Threonine. O-Phospho-L-homoserine + H2O <=> L-Threonine + Orthophosphate (R01466, EC 4.2.3.1). Catalysed by threonine synthase: FAY30_19275.
  L-Ribulose 5-phosphate <=> D-Xylulose 5-phosphate (R05850, EC 5.1.3.4). Catalysed by L-ribulose-5-phosphate 4-epimerase: FAY30_21195.
  (GalNAc)2 (GlcA)1 (S)1 <=> DWA-2. G13043 + H2O <=> DWA-2 + N-Acetylgalactosamine (R07824, EC 3.2.1.35). Catalysed by hyaluronoglucosaminidase: FAY30_03760, FAY30_21975, FAY30_22485, FAY30_22500, FAY30_22505, FAY30_23745.
  Acetoacetate <=> (R)-3-Hydroxybutanoate. (R)-3-Hydroxybutanoate + NAD+ <=> Acetoacetate + NADH + H+ (R01361, EC 1.1.1.30). Catalysed by 3-hydroxybutyrate dehydrogenase: FAY30_03060.
  L-Serine <=> Pyruvate. L-Serine <=> Pyruvate + Ammonia (R00220, EC 4.3.1.17, 4.3.1.19). Catalysed by L-serine dehydratase: sdaAB (FAY30_09125), sdaAA (FAY30_09130), sdaAA (FAY30_25590); threonine dehydratase: ilvA.
  3-Aminopropanal <=> beta-Alanine. 3-Aminopropanal + NAD+ + H2O <=> beta-Alanine + NADH + H+ (R00904, EC 1.2.1.3). Catalysed by aldehyde dehydrogenase (NAD+): FAY30_13120, FAY30_23635.
  Decaprenol phosphate + UDP-N-acetyl-D-glucosamine <=> GlcNAc-pyrophosphoryldecaprenol. UDP-N-acetyl-D-glucosamine + Decaprenol phosphate <=> UMP + GlcNAc-pyrophosphoryldecaprenol (R12075, EC 2.7.8.35). Catalysed by UDP-GlcNAc:undecaprenyl-phosphate/decaprenyl-phosphate GlcNAc-1-phosphate transferase: FAY30_20690, FAY30_20710.
  S-Adenosyl-L-methionine <=> S-Adenosyl-L-homocysteine. S-Adenosyl-L-methionine + DNA cytosine <=> S-Adenosyl-L-homocysteine + 5-Methylcytosine in DNA (R04858, EC 2.1.1.37). Catalysed by DNA (cytosine-5)-methyltransferase 1: FAY30_26025.
  1D-myo-Inositol 3-phosphate <=> myo-Inositol. 1D-myo-Inositol 3-phosphate + H2O <=> myo-Inositol + Orthophosphate (R01187, EC 3.1.3.25). Catalysed by myo-inositol-1(or 4)-monophosphatase: FAY30_08435.
  N4-Acetylaminobutanal <=> 4-Acetamidobutanoate. N4-Acetylaminobutanal + NAD+ + H2O <=> 4-Acetamidobutanoate + NADH + H+ (R05050, EC 1.2.1.3). Catalysed by aldehyde dehydrogenase (NAD+): FAY30_13120, FAY30_23635.
  1-Acyl-sn-glycerol 3-phosphate <=> Phosphatidate. Phosphatidate + CoA <=> 1-Acyl-sn-glycerol 3-phosphate + Acyl-CoA (R02241, EC 2.3.1.51). Catalysed by 1-acyl-sn-glycerol-3-phosphate acyltransferase: FAY30_16065.
  [Lipoyl-carrier protein E2]-N6-octanoyl-L-lysine <=> Enzyme N6-(dihydrolipoyl)lysine. [Lipoyl-carrier protein E2]-N6-octanoyl-L-lysine + [Fe-S] cluster scaffold protein carrying a [4Fe-4S]2+ cluster + 2 S-Adenosyl-L-methionine + 2 Reduced [2Fe-2S] ferredoxin + 8 H+ <=> Enzyme N6-(dihydrolipoyl)lysine + [Fe-S] cluster scaffold protein + 2 Hydrogen sulfide + 4 Fe2+ + 2 L-Methionine + 2 5'-Deoxyadenosine + 2 Oxidized [2Fe-2S] ferredoxin (R12423, EC 2.8.1.8). Catalysed by lipoyl synthase: lipA.
  2,5-Dioxopentanoate <=> 2-Oxoglutarate. 2,5-Dioxopentanoate + NADP+ + H2O <=> 2-Oxoglutarate + NADPH + H+ (R00264, EC 1.2.1.3). Catalysed by aldehyde dehydrogenase (NAD+): FAY30_13120, FAY30_23635.
  4-Aminobutanoate <=> Succinate semialdehyde. 4-Aminobutanoate + 2-Oxoglutarate <=> Succinate semialdehyde + L-Glutamate (R01648, EC 2.6.1.19). Catalysed by 4-aminobutyrate aminotransferase: FAY30_12265.
  1-Acylglycerol <=> Glycerol. 1-Acylglycerol + H2O <=> Glycerol + Fatty acid (R01351, EC 3.1.1.23). Catalysed by acylglycerol lipase: FAY30_03985.
  alpha-D-Glucose 6-phosphate <=> D-Glucose 1-phosphate. D-Glucose 1-phosphate <=> alpha-D-Glucose 6-phosphate (R00959, EC 5.4.2.2). Catalysed by phosphoglucomutase: FAY30_06845.
  4,5-Dihydroxyphthalate <=> 3,4-Dihydroxybenzoate. 4,5-Dihydroxyphthalate <=> 3,4-Dihydroxybenzoate + CO2 (R01635, EC 4.1.1.55). Catalysed by 4,5-dihydroxyphthalate decarboxylase: FAY30_04565.
  Fe-coproporphyrin III <=> Heme. Fe-coproporphyrin III + 2 S-Adenosyl-L-methionine <=> Heme + 2 CO2 + 2 5'-Deoxyadenosine + 2 L-Methionine (R12002, EC 1.3.98.6). Catalysed by AdoMet-dependent heme synthase: FAY30_07485, FAY30_10460.
  L-Arogenate <=> L-Phenylalanine. L-Arogenate <=> L-Phenylalanine + H2O + CO2 (R00691, EC 4.2.1.51). Catalysed by prephenate dehydratase: pheA.
  L-Glutamate 5-semialdehyde <=> L-Glutamate. L-Glutamate 5-semialdehyde + NADP+ + H2O <=> L-Glutamate + NADPH + H+ (R13148, EC 1.2.1.88). Catalysed by 1-pyrroline-5-carboxylate dehydrogenase: pruA (FAY30_02000), pruA (FAY30_03785).
  Betaine aldehyde <=> Betaine. Betaine aldehyde + NAD+ + H2O <=> Betaine + NADH + 2 H+ (R02565, EC 1.2.1.8). Catalysed by betaine-aldehyde dehydrogenase: FAY30_11900, FAY30_13800, FAY30_19315.
  Betaine aldehyde <=> Betaine. Betaine aldehyde + NADP+ + H2O <=> Betaine + NADPH + 2 H+ (R02566, EC 1.2.1.8). Catalysed by betaine-aldehyde dehydrogenase: FAY30_11900, FAY30_13800, FAY30_19315.
  Nitrite <=> Ammonia. Ammonia + 3 NADP+ + 2 H2O <=> Nitrite + 3 NADPH + 3 H+ (R00789, EC 1.7.1.4). Catalysed by nitrite reductase [NAD(P)H] small subunit: nirD; nitrite reductase [NAD(P)H] large subunit: FAY30_02060.
  Thiosulfate <=> Tetrathionate. 2 Thiosulfate + 2 Ferricytochrome c <=> Tetrathionate + 2 Ferrocytochrome c (R00029, EC 1.8.2.2). Catalysed by thiosulfate dehydrogenase: FAY30_01760.
  Hexadecanoic acid <=> Palmitoyl-CoA. ATP + Hexadecanoic acid + CoA <=> AMP + Palmitoyl-CoA + Diphosphate (R01280, EC 6.2.1.3). Catalysed by long-chain-fatty-acid---CoA ligase: FAY30_07255, FAY30_07995, FAY30_18100.
  Ubiquinone + NADH + H+ => Ubiquinol + NAD+. Ubiquinone + NADH + H+ + 4 H+ <=> Ubiquinol + NAD+ + 4 H+ (R11945, EC 7.1.1.2). Catalysed by NADH-quinone oxidoreductase subunit A: FAY30_24905; NADH-quinone oxidoreductase subunit B: FAY30_24900; NADH-quinone oxidoreductase subunit C: FAY30_24895; NADH-quinone oxidoreductase subunit D: FAY30_24890; NADH-quinone oxidoreductase subunit H: nuoH (FAY30_24885); NADH-quinone oxidoreductase subunit I: nuoI (FAY30_24880); NADH-quinone oxidoreductase subunit J: FAY30_24875; NADH-quinone oxidoreductase subunit K: nuoK (FAY30_24870); NADH-quinone oxidoreductase subunit L: nuoL (FAY30_24865); NADH-quinone oxidoreductase subunit M: FAY30_24860; NADH-quinone oxidoreductase subunit N: nuoN (FAY30_24855).
  D-Ribose 5-phosphate <=> 5-Phospho-alpha-D-ribose 1-diphosphate. ATP + D-Ribose 5-phosphate <=> AMP + 5-Phospho-alpha-D-ribose 1-diphosphate (R01049, EC 2.7.6.1). Catalysed by ribose-phosphate pyrophosphokinase: FAY30_00295, FAY30_13685.
  D-Ribose 5-phosphate + D-Glyceraldehyde 3-phosphate + L-Glutamine <=> Pyridoxal phosphate. D-Ribose 5-phosphate + D-Glyceraldehyde 3-phosphate + L-Glutamine <=> Pyridoxal phosphate + L-Glutamate + 3 H2O + Orthophosphate (R10089, EC 4.3.3.6). Catalysed by pyridoxal 5'-phosphate synthase pdxS subunit: pdxS (FAY30_23085); pyridoxal 5'-phosphate synthase pdxT subunit: pdxT (FAY30_23090).
  2-Oxoadipate <=> Glutaryl-CoA. 2-Oxoadipate + CoA + NAD+ <=> Glutaryl-CoA + CO2 + NADH + H+ (R01933, EC 1.2.1.-). Catalysed by dihydrolipoyl dehydrogenase: lpdA; 2-oxoglutarate dehydrogenase E2 component (dihydrolipoamide succinyltransferase): odhB.
  Malonyl-[acyl-carrier protein] + Hexadecanoyl-[acp] <=> 3-Oxostearoyl-[acp]. Hexadecanoyl-[acp] + Malonyl-[acyl-carrier protein] <=> 3-Oxostearoyl-[acp] + Acyl-carrier protein + CO2 (R07762, EC 2.3.1.179). Catalysed by 3-oxoacyl-[acyl-carrier-protein] synthase II: fabF.
  3-Oxostearoyl-[acp] <=> (3R)-3-Hydroxyoctadecanoyl-[acyl-carrier protein]. 3-Oxostearoyl-[acp] + NADPH + H+ <=> (3R)-3-Hydroxyoctadecanoyl-[acyl-carrier protein] + NADP+ (R07763, EC 1.1.1.100). Catalysed by 3-oxoacyl-[acyl-carrier protein] reductase: FAY30_03370, fabG, FAY30_09375, FAY30_11705, FAY30_11835, FAY30_15175, FAY30_22885, FAY30_23590, FAY30_23895, FAY30_23900, FAY30_26750.
  (3R)-3-Hydroxyoctadecanoyl-[acyl-carrier protein] <=> (2E)-Octadecenoyl-[acp]. (3R)-3-Hydroxyoctadecanoyl-[acyl-carrier protein] <=> (2E)-Octadecenoyl-[acp] + H2O (R07764, EC 2.3.1.-, 4.2.1.-). Catalysed by 3-hydroxyacyl-[acyl-carrier-protein] dehydratase: fabZ.
  (2E)-Octadecenoyl-[acp] <=> Octadecanoyl-[acyl-carrier protein]. (2E)-Octadecenoyl-[acp] + NADH + H+ <=> Octadecanoyl-[acyl-carrier protein] + NAD+ (R07765, EC 1.3.1.9). Catalysed by enoyl-[acyl-carrier protein] reductase I: fabI.
  Octanoic acid <=> [Lipoyl-carrier protein E2]-N6-octanoyl-L-lysine. ATP + Octanoic acid + Lipoyl-carrier protein E2 <=> [Lipoyl-carrier protein E2]-N6-octanoyl-L-lysine + AMP + Diphosphate (R12429, EC 6.3.1.20). Catalysed by lipoate---protein ligase: FAY30_07250.
  Retinol <=> Retinal. Retinol + NAD+ <=> Retinal + NADH + H+ (R02124, EC 1.1.1.1). Catalysed by S-(hydroxymethyl)glutathione dehydrogenase / alcohol dehydrogenase: FAY30_09870.
  CoA <=> Acyl-carrier protein. CoA + Apo-[acyl-carrier protein] <=> Adenosine 3',5'-bisphosphate + Acyl-carrier protein (R01625, EC 2.7.8.7). Catalysed by holo-[acyl-carrier protein] synthase: FAY30_01450.
  Hexadecanoyl-[acp] <=> Hexadecenoyl-[acyl-carrier protein]. Hexadecanoyl-[acp] + 2 Reduced ferredoxin + Oxygen + 2 H+ <=> Hexadecenoyl-[acyl-carrier protein] + 2 Oxidized ferredoxin + 2 H2O (R08161, EC 1.14.19.2). Catalysed by acyl-[acyl-carrier protein] desaturase: FAY30_03440.
  Butanoyl-CoA <=> Acetoacetyl-CoA. Butanoyl-CoA + Acetoacetate <=> Butanoic acid + Acetoacetyl-CoA (R01365, EC 2.8.3.9). Catalysed by acetate CoA/acetoacetate CoA-transferase alpha subunit: atoD (FAY30_03040), FAY30_15300; acetate CoA/acetoacetate CoA-transferase beta subunit: FAY30_03045, FAY30_15295.
  Acetoacetyl-CoA <=> Acetoacetate. Succinyl-CoA + Acetoacetate <=> Succinate + Acetoacetyl-CoA (R00410, EC 2.8.3.5). Catalysed by 3-oxoacid CoA-transferase subunit A: FAY30_16400; 3-oxoacid CoA-transferase subunit B: FAY30_16395.
  Acetoacetyl-CoA <=> Acetoacetate. Acetoacetyl-CoA + Acetate <=> Acetoacetate + Acetyl-CoA (R01359, EC 2.8.3.8). Catalysed by acetate CoA/acetoacetate CoA-transferase alpha subunit: atoD, FAY30_15300; acetate CoA/acetoacetate CoA-transferase beta subunit: FAY30_03045, FAY30_15295.
  Acetoacetyl-CoA <=> (S)-3-Hydroxybutanoyl-CoA. (S)-3-Hydroxybutanoyl-CoA + NADP+ <=> Acetoacetyl-CoA + NADPH + H+ (R01976, EC 1.1.1.157). Catalysed by 3-hydroxybutyryl-CoA dehydrogenase: FAY30_25135.
  (R)-3-Hydroxybutanoyl-CoA <=> Poly-beta-hydroxybutyrate. n (R)-3-Hydroxybutanoyl-CoA <=> Poly-beta-hydroxybutyrate + n CoA (R04254, EC 2.3.1.304). Catalysed by poly[(R)-3-hydroxyalkanoate] polymerase subunit PhaC: FAY30_08010.
  3-Oxopropanoate <=> beta-Alanine. beta-Alanine + 2-Oxoglutarate <=> 3-Oxopropanoate + L-Glutamate (R00908, EC 2.6.1.19). Catalysed by 4-aminobutyrate aminotransferase: FAY30_12265.
  Propanoyl-CoA <=> Propanoyl phosphate. Propanoyl-CoA + Orthophosphate <=> Propanoyl phosphate + CoA (R00921, EC 2.3.1.8). Catalysed by phosphate acetyltransferase: pta; putative phosphotransacetylase: pduL.
  Propanoyl-CoA <=> 2-Methylacetoacetyl-CoA. Propanoyl-CoA + Acetyl-CoA <=> CoA + 2-Methylacetoacetyl-CoA (R00927, EC 2.3.1.16). Catalysed by acetyl-CoA acyltransferase: FAY30_05705, FAY30_19915.
  Propanoyl-CoA <=> Enzyme N6-(S-propyldihydrolipoyl)lysine. Propanoyl-CoA + Enzyme N6-(dihydrolipoyl)lysine <=> CoA + Enzyme N6-(S-propyldihydrolipoyl)lysine (R10998, EC 2.3.1.168). Catalysed by 2-oxoisovalerate dehydrogenase E2 component (dihydrolipoyl transacylase): FAY30_16545.
  Fumarate <=> L-Aspartate. L-Aspartate <=> Fumarate + Ammonia (R00490, EC 4.3.1.1). Catalysed by aspartate ammonia-lyase: aspA (FAY30_10020).
  L-Glutamate <=> L-Glutamine. L-Glutamine + H2O <=> L-Glutamate + Ammonia (R00256, EC 3.5.1.2, 6.3.5.5). Catalysed by glutaminase: glsA (FAY30_04335); carbamoyl-phosphate synthase large subunit: FAY30_01655, carB; carbamoyl-phosphate synthase small subunit: FAY30_06275, carA; phosphoribosylformylglycinamidine synthase subunit PurQ / glutaminase: purQ.
  2-Oxoglutaramate <=> 2-Oxoglutarate. 2-Oxoglutaramate + H2O <=> 2-Oxoglutarate + Ammonia (R00269, EC 3.5.1.3). Catalysed by omega-amidase: FAY30_08110.
  L-Glutamate <=> D-Glutamate (R00260, EC 5.1.1.3). Catalysed by glutamate racemase: racE (FAY30_18015).
  2-Oxoglutarate <=> L-Glutamate. 2 L-Glutamate + NADP+ <=> L-Glutamine + 2-Oxoglutarate + NADPH + H+ (R00114, EC 1.4.1.13). Catalysed by glutamate synthase (NADPH) large chain: FAY30_06425.
  L-Glutamate <=> (S)-1-Pyrroline-5-carboxylate. (S)-1-Pyrroline-5-carboxylate + NAD+ + 2 H2O <=> L-Glutamate + NADH + H+ (R00707, EC 1.2.1.88). Catalysed by 1-pyrroline-5-carboxylate dehydrogenase: pruA.
  2-Oxoglutarate <=> L-Glutamate. L-Glutamate + NAD+ + H2O <=> 2-Oxoglutarate + Ammonia + NADH + H+ (R00243, EC 1.4.1.2, 1.4.1.3). Catalysed by glutamate dehydrogenase: FAY30_03795, FAY30_16105, FAY30_19625; glutamate dehydrogenase (NAD(P)+): FAY30_11905.
  Glyoxylate <=> Glycolate. Glycolate + NADP+ <=> Glyoxylate + NADPH + H+ (R00465, EC 1.1.1.79). Catalysed by glyoxylate/hydroxypyruvate/2-ketogluconate reductase: FAY30_13470.
  (4R)-4-Hydroxy-2-oxoglutarate <=> L-erythro-4-Hydroxyglutamate. L-erythro-4-Hydroxyglutamate + 2-Oxoglutarate <=> (4R)-4-Hydroxy-2-oxoglutarate + L-Glutamate (R05052, EC 2.6.1.1). Catalysed by aspartate aminotransferase: FAY30_15825; aspartate aminotransferase: FAY30_02605.
  L-erythro-4-Hydroxyglutamate <=> L-1-Pyrroline-3-hydroxy-5-carboxylate. L-1-Pyrroline-3-hydroxy-5-carboxylate + NAD+ + 2 H2O <=> L-erythro-4-Hydroxyglutamate + NADH + H+ (R04444, EC 1.2.1.88). Catalysed by 1-pyrroline-5-carboxylate dehydrogenase: pruA.
  L-erythro-4-Hydroxyglutamate <=> L-1-Pyrroline-3-hydroxy-5-carboxylate. L-1-Pyrroline-3-hydroxy-5-carboxylate + NADP+ + 2 H2O <=> L-erythro-4-Hydroxyglutamate + NADPH + H+ (R04445, EC 1.2.1.88). Catalysed by 1-pyrroline-5-carboxylate dehydrogenase: pruA.
  L-erythro-4-Hydroxyglutamate <=> L-4-Hydroxyglutamate semialdehyde. L-erythro-4-Hydroxyglutamate + NADH + H+ <=> L-4-Hydroxyglutamate semialdehyde + NAD+ + H2O (R05051, EC 1.2.1.88). Catalysed by 1-pyrroline-5-carboxylate dehydrogenase: pruA.
  (4R)-4-Hydroxy-2-oxoglutarate <=> L-erythro-4-Hydroxyglutamate. D-Aspartate + (4R)-4-Hydroxy-2-oxoglutarate <=> Oxaloacetate + L-erythro-4-Hydroxyglutamate (R05053, EC 2.6.1.21). Catalysed by D-alanine transaminase: dat (FAY30_22530), dat (FAY30_22615).
  Glyoxylate <=> Glycolate. Glycolate + Acceptor <=> Glyoxylate + Reduced acceptor (R00476, EC 1.1.99.14). Catalysed by glycolate dehydrogenase FAD-linked subunit: glcD; glycolate dehydrogenase iron-sulfur subunit: FAY30_21275.
  Pyridoxine <=> Pyridoxine phosphate. ATP + Pyridoxine <=> ADP + Pyridoxine phosphate (R01909, EC 2.7.1.35). Catalysed by pyridoxine kinase: pdxK (FAY30_25325).
  Glycine <=> L-2-Amino-3-oxobutanoic acid. Acetyl-CoA + Glycine <=> CoA + L-2-Amino-3-oxobutanoic acid (R00371, EC 2.3.1.29). Catalysed by glycine C-acetyltransferase: FAY30_12930.
  Glycine <=> L-Threonine. L-Threonine <=> Glycine + Acetaldehyde (R00751, EC 4.1.2.48). Catalysed by threonine aldolase: FAY30_11495.
  Ammonia <=> Hydroxylamine. Ammonia + NAD+ + H2O <=> Hydroxylamine + NADH + H+ (R00143, EC 1.7.99.1). Catalysed by hydroxylamine reductase: priS (FAY30_15765).
  Ammonia <=> Carbamoyl phosphate. ATP + Ammonia + HCO3- <=> ADP + Carbamoyl phosphate + H2O (R00150, EC 2.7.2.2). Catalysed by carbamate kinase: arcC (FAY30_10125).
